SRR22360824_bin.10 (ParkinsonLab/Chicken_microbiome): PWY-8425
Organism: an organism or community that the file does not name
5 reactions and 5 genes.

1. Acetyl-CoA:acetyl-CoA C-acetyltransferase, EC 2.3.1.16, 2.3.1.9
   2 Acetyl-CoA ⇌ CoA + Acetoacetyl-CoA  (cytosol)
   Genes: k141_117222_11094_12245
   KEGG R00238; MetaNetX MNXR95194

2. butanoyl-CoA:acetyl-CoA C-butanoyltransferase, EC 2.3.1.9, 2.3.1.16
   Acetyl-CoA + Butyryl-CoA ⇌ CoA + 3-Oxohexanoyl-CoA  (cytosol)
   Genes: k141_117222_11094_12245 or k141_52330_5549_4359 or k141_52330_4330_3146 or k141_97596_1155_2339
   KEGG R01177; MetaNetX MNXR95196

3. (S)-3-Hydroxybutanoyl-CoA hydro-lyase, EC 4.2.1.55
   (S)-3-Hydroxybutyryl-CoA ⇌ H2O + Crotonyl-CoA  (cytosol)
   Genes: k141_117222_10212_11003
   KEGG R03026; MetaNetX MNXR97883

4. (3R)-3-Hydroxybutanoyl-CoA hydro-lyase, EC 4.2.1.55
   (R)-3-Hydroxybutanoyl-CoA ⇌ H2O + Crotonyl-CoA  (cytosol)
   Genes: k141_117222_10212_11003
   KEGG R03027; MetaNetX MNXR107898

5. rxn03874, EC 4.2.1.55
   H2O + H+ + Crotonyl-CoA ⇌ 3-Hydroxybutanoyl-CoA  (cytosol)
   Genes: k141_117222_10212_11003
   KEGG R05595; MetaNetX MNXR109706

Genes: k141_117222_11094_12245, k141_52330_5549_4359, k141_52330_4330_3146, k141_97596_1155_2339, k141_117222_10212_11003